Smeli (uditakankananonononono/mega27-02-virtual-cell): Glyoxylate and dicarboxylate metabolism
Organism: Sinorhizobium meliloti 1021
7 reactions and 12 genes.
The model file names no subsystems; reactions are grouped by the subsystem or pathway that their identifiers have in BiGG, VMH, KEGG or MetaCyc, so a group may be only a fragment of its pathway.

reaction | equation | compartment | EC | gene rule | PMID
DDPGA: 2-dehydro-3-deoxy-phosphogluconate aldolase | 4 Hydroxy 2 oxoglutarate ⇌ Glyoxylate + Pyruvate | cytosol | 4.1.3.16, 4.1.3.42 | SMc03153 | -
GLXO1: Glyoxylate oxidase | Glyoxylate + H2O + NAD+ → 2 H+ + NADH + Oxalate | cytosol | - | SMa2213 | -
SPT_syn: Serine-glyoxilate aminotransferase | Glyoxylate + L-Serine ⇌ Glycine + Hydroxypyruvate | cytosol | 2.6.1.45 | SMa2139 | -
GLYO1: Glycine oxidase | Glycine + H2O + O2 → Glyoxylate + Hydrogen peroxide + Ammonium | cytosol | 1.4.3.19, 1.4.3.3 | SMa1869 | -
GLYCTO1: Glycolate oxidase | Glycolate + O2 → Glyoxylate + Hydrogen peroxide | cytosol | 1.1.3.15 | SM_b21415 or SMc00832 or (SMc00832 and SMc00833 and SMc00926) | -
HBCHLR: (3R)-3-Hydroxybutanoyl-CoA hydro-lyase | (R)-3-Hydroxybutyryl-CoA ⇌ Crotonoyl-CoA + H2O | cytosol | 4.2.1.55 | SMc01431 or SMc03927 or SMc04398 | -
TRSARyr: Tartronate semialdehyde reductase (NADP) | 2-Hydroxy-3-oxopropanoate + H+ + NADPH → (R)-Glycerate + NADP+ | cytosol | - | SMa0237 | -

Genes: SMc03153, SMa2213, SM_b21415, SMc00832, SMc00833, SMc00926, SMa1869, SMc01431, SMc03927, SMc04398, SMa2139, SMa0237